iSG601_1 (TrinhLab/ctherm-gem): Exchange and demand reactions
Organism: Acetivibrio thermocellus DSM 1313
57 reactions.

Boundary reactions, extracellular, leaves the system: Cellobiose_C12H22O11; NH3_H3N; Urea_CH4N2O; Ca2+; Mg2+; K+; Sulfate_H2O4S; Orthophosphate_H3O4P; Fe3+_Fe; Pantothenate_C9H17NO5; Nicotinate D-ribonucleotide_C11H14NO9P; Glucose Eq; Ethanol_C2H6O; Acetate_C2H4O2; Formate_CH2O2; (S)-Lactate_C3H6O3; Hydrogen_H2; Pyruvate_C3H4O3; Succinate_C4H6O4; Biomass; (S)-Malate_C4H6O5; meso-2,3-Butanediol_C4H10O2; (R,R)-Butane-2,3-diol_C4H10O2; Pyroglutamic acid_C5H7NO3; Isobutanol_C4H10O; Fumarate_C4H4O4; Xylitol_C5H12O5; H+_p+1; CO2_CO2; L-Alanine_C3H7NO2; L-Arginine_C6H14N4O2; L-Asparagine_C4H8N2O3; L-Aspartate_C4H7NO4; L-Glutamate_C5H9NO4; L-Glutamine_C5H10N2O3; Glycine_C2H5NO2; L-Histidine_C6H9N3O2; L-Isoleucine_C6H13NO2; L-Leucine_C6H13NO2; L-Lysine_C6H14N2O2; L-Methionine_C5H11NO2S; L-Phenylalanine_C9H11NO2; L-Proline_C5H9NO2; L-Serine_C3H7NO3; L-Threonine_C4H9NO3; L-Tryptophan_C11H12N2O2; L-Tyrosine_C9H11NO3; L-Valine_C5H11NO2.
Boundary reactions, extracellular, closed by default: Hydrogen sulfide_H2S; Cellohexaose; Cellopentaose; Cellotetraose; Cellotriose.
Boundary reactions, cytosol, leaves the system: Cellulosome term; Glucose Eq 2.
Boundary reactions, extracellular, both ways: H2O_H2O; L-Cysteine_C3H7NO2S.